Pentose and glucuronate interconversions in Pseudoalteromonas atlantica (strain T6c / ATCC BAA-1087)
Subsystem of Path2Models BMID000000141720, a genome-scale metabolic model of Pseudoalteromonas atlantica (strain T6c / ATCC BAA-1087). It holds 13 reactions and 19 genes.
The model assigns no subsystems; reactions are grouped by the KEGG pathway of their KEGG reaction, so a group may be only a fragment of its pathway. Arrows are two-way because the pipeline did not curate directions.

reaction | equation | compartment | EC | gene rule | PMID
D-Ribulose-5-phosphate 3-epimerase | D-xylulose 5-phosphate(2-) ⇌ D-ribulose 5-phosphate(2-) | intracellular | 5.1.3.1 | Patl_0659 or MetaCyc_GHGT_672_MONOMER | -
ATP:D-xylulose 5-phosphotransferase | H(+) + D-xylulose 5-phosphate(2-) + ADP ⇌ ATP + D-Xylulose | intracellular | 2.7.1.17 | Patl_3725 | -
D-xylose aldose-ketose-isomerase | D-xylose ⇌ D-Xylulose | intracellular | 5.3.1.5 | Patl_3726 | -
L-Arabitol:NADP+ 1-oxidoreductase | H(+) + L-arabinopyranose + NADPH ⇌ NADP(+) + L-arabinitol | intracellular | 1.1.1.21 | Patl_2877 or MetaCyc_GHGT_2928_MONOMER | -
L-Arabitol:NAD+ 1-oxidoreductase | H(+) + NADH(2-) + L-arabinopyranose ⇌ NAD(+) + L-arabinitol | intracellular | 1.1.1.21 | Patl_2877 | -
UDP-glucose:NAD+ 6-oxidoreductase | H2O + UDP-D-glucose(2-) + 2 NAD(+) ⇌ 3 H(+) + 2 NADH(2-) + UDP-alpha-D-glucuronate(3-) | intracellular | 1.1.1.22 | Patl_3200 or MetaCyc_GHGT_1560_MONOMER or MetaCyc_GHGT_3269_MONOMER | -
D-Mannonate:NAD+ 5-oxidoreductase | H(+) + NADH(2-) + D-fructuronate ⇌ D-mannonate + NAD(+) | intracellular | 1.1.1.57 | Patl_0834 | -
D-mannonate hydro-lyase | H2O + 2-dehydro-3-deoxy-D-gluconate ⇌ D-mannonate | intracellular | 4.2.1.8 | Patl_3648 or MetaCyc_GHGT_3720_MONOMER | -
2-Dehydro-3-deoxy-D-gluconate:NAD+ 5-oxidoreductase | H(+) + NADH(2-) + 3-deoxy-D-glycero-hexo-2,5-diulosonate ⇌ 2-dehydro-3-deoxy-D-gluconate + NAD(+) | intracellular | 1.1.1.125, 1.1.1.127 | Patl_2552 | -
D-altronate hydro-lyase (2-dehydro-3-deoxy-D-gluconate-forming) | H2O + 2-dehydro-3-deoxy-D-gluconate ⇌ D-altronate | intracellular | 4.2.1.7 | Patl_0800 or MetaCyc_GHGT_815_MONOMER | -
xylitol:NADP+ oxidoreductase | H(+) + D-xylose + NADPH ⇌ NADP(+) + xylitol | intracellular | 1.1.1.21, 1.1.1.307 | Patl_2877 | -
2,5-dioxopentanoate:NADP+ 5-oxidoreductase | H2O + NADP(+) + 2,5-dioxopentanoate ⇌ 2 H(+) + 2-oxoglutarate + NADPH | intracellular | 1.2.1.-, 1.2.1.26, 1.2.1.3 | Patl_1874 or Patl_3760 | -
UTP:alpha-D-glucose-1-phosphate uridylyltransferase | H(+) + diphosphate(3-) + UDP-D-glucose(2-) ⇌ H(+) + UTP (3-) + alpha-D-glucose 1-phosphate(2-) | intracellular | 2.7.7.9 | Patl_3199 or MetaCyc_GHGT_3268_MONOMER | -